Heme synthesis in Enterococcus faecalis B1138
Subsystem of AGORA2 Enterococcus faecalis B1138, a genome-scale metabolic model of Enterococcus faecalis B1138, version 2.01. It holds 7 reactions and 2 genes.

reaction | equation | compartment | EC | gene rule | PMID
FCLTc: Ferrochelatase, Cytosol | Fe2+ + Protoporphyrin -> 2 H+ + Protoheme | cytosol | - | SO1_RS11415 | -
G1SAT: glutamate-1-semialdehyde aminotransferase | L-Glutamate 1-semialdehyde <-> 5-Amino-4-oxopentanoate | cytosol | 5.4.3.8 | - | -
PPBNGS: Porphobilinogen Synthase | 2 5-Amino-4-oxopentanoate -> 2 H2O + H+ + Porphobilinogen | cytosol | 4.2.1.24 | - | -
HMBS: Hydroxymethylbilane Synthase | H2O + 4 Porphobilinogen -> Hydroxymethylbilane + 4 Ammonium | cytosol | 2.5.1.61, 4.3.1.8 | - | -
UPP3S: Uroporphyrinogen-Iii Synthase | Hydroxymethylbilane -> H2O + Uroporphyrinogen III | cytosol | 4.2.1.75 | - | -
UPPDC1: Uroporphyrinogen Decarboxylase (Uroporphyrinogen Iii) | 4 H+ + Uroporphyrinogen III -> 4 CO2 + Coproporphyrinogen III | cytosol | 4.1.1.37 | - | -
CPPPGO: Coproporphyrinogen Oxidase (O2 Required) | Coproporphyrinogen III + 2 H+ + O2 -> 2 CO2 + 2 H2O + Protoporphyrinogen IX | cytosol | 1.3.3.3 | SO1_RS08155 | -